One subsystem of 1338.85 (emmamglass/PATHGENN), a genome-scale metabolic model of Streptococcus intermedius: 4 reactions and 3 genes.
The model file names no subsystems; reactions are grouped by the subsystem or pathway that their identifiers have in BiGG, VMH, KEGG or MetaCyc, so a group may be only a fragment of its pathway.
The model names genes by KEGG entries, such as sar:SAR0971. These are probably homologs, not this organism's own genes.

- Aldophosphamide + GSH <=> 4-Glutathionyl cyclophosphamide + H2O in the cytosol. 4-Glutathionyl Cyclophosphamide Hydrolase (EC 2.5.1.18), encoded by sar:SAR0971.
- 2-Phenyl-1,3-propanediol monocarbamate + NAD <=> 3-Carbamoyl-2-phenylpropionaldehyde + NADH + H+ in the cytosol. 2-phenyl-1,3-propanediol monocarbamate:NAD+ oxidoreductase (EC 1.1.1.1), encoded by sie:SCIM_0289 or srat:FY406_08510.
- 4-Hydroxy-5-phenyltetrahydro-1,3-oxazin-2-one + NAD => 5-Phenyl-1,3-oxazinane-2,4-dione + NADH + H+ in the cytosol. 4-hydroxy-5-phenyltetrahydro-1,3-oxazin-2-one:NAD+ oxidoreductase (EC 1.1.1.1), encoded by sie:SCIM_0289 or srat:FY406_08510.
- NADH + H+ + Aldophosphamide <=> Alcophosphamide + NAD in the cytosol. alcophosphamide:NAD+ oxidoreductase (EC 1.1.1.1), encoded by sie:SCIM_0289 or srat:FY406_08510.

Genes: sar:SAR0971, sie:SCIM_0289, srat:FY406_08510

Subsystem: Drug metabolism - cytochrome P450